model_Cauris2020 (icakin/Candidas): Biosynthesis of amino acids
Organism: an organism or community that the file does not name
122 reactions and 105 genes.

reaction | equation | compartment | EC | gene rule | PMID
R00658__cyto: 2-Phospho-D-glycerate <=> Phosphoenolpyruvate + H2O | C00631_2-Phospho-D-glycerate <=> C00074_Phosphoenolpyruvate + C00001 | cytoplasmic | 4.2.1.11 | CJI97_000275 | -
R01466__cyto: O-Phospho-L-homoserine + H2O => L-Threonine + Orthophosphate | C01102_O-Phospho-L-homoserine + C00001 => C00188_L-Threonine + C00009_Orthophosphate | cytoplasmic | 4.2.3.1 | CJI97_004755 | -
R03460__cyto: Phosphoenolpyruvate + Shikimate 3-phosphate <=> Orthophosphate + 5-O-(1-Carboxyvinyl)-3-phosphoshikimate | C00074_Phosphoenolpyruvate + C03175_Shikimate 3-phosphate <=> C00009_Orthophosphate + C01269_5-O-(1-Carboxyvinyl)-3-phosphoshikimate | cytoplasmic | 2.5.1.19 | CJI97_002234 | -
R01061__cyto: D-Glyceraldehyde 3-phosphate + Orthophosphate + NAD+ <=> 3-Phospho-D-glyceroyl phosphate + NADH + H+ | C00118_D-Glyceraldehyde 3-phosphate + C00003_NAD+ + C00009_Orthophosphate <=> C00004_NADH + C00080_H+ + C00236_3-Phospho-D-glyceroyl phosphate | cytoplasmic | 1.2.1.59, 1.2.1.12 | CJI97_003381 or CJI97_001379 | -
R00994__cyto: 2-Oxobutanoate + CO2 + NADH + H+ <=> D-erythro-3-Methylmalate + NAD+ | C00004_NADH + C00080_H+ + C00109_2-Oxobutanoate + C00011 <=> C00003_NAD+ + C06032_D-erythro-3-Methylmalate | cytoplasmic | 1.1.1.85 | CJI97_000230 | -
R00715__cyto: N6-(L-1,3-Dicarboxypropyl)-L-lysine + NAD+ + H2O <=> L-Lysine + 2-Oxoglutarate + NADH + H+ | C00003_NAD+ + C00449_N6-(L-1,3-Dicarboxypropyl)-L-lysine + C00001 <=> C00026_2-Oxoglutarate + C00004_NADH + C00080_H+ + C00047_L-Lysine | cytoplasmic | 1.5.1.7 | CJI97_003280 | -
R01513__cyto: 3-Phospho-D-glycerate + NAD+ <=> 3-Phosphonooxypyruvate + NADH + H+ | C00003_NAD+ + C00197_3-Phospho-D-glycerate <=> C03232_3-Phosphonooxypyruvate + C00004_NADH + C00080_H+ | cytoplasmic | 1.1.1.95 | CJI97_000320 | -
R10052__cyto: (2R,3S)-3-Isopropylmalate + NAD+ <=> 4-Methyl-2-oxopentanoate + CO2 + NADH + H+ | C04411_(2R,3S)-3-Isopropylmalate + C00003_NAD+ <=> C00233_4-Methyl-2-oxopentanoate + C00004_NADH + C00080_H+ + C00011 | cytoplasmic | 1.1.1.85 | CJI97_000230 | -
R01248__cyto: L-Proline + NAD+ <=> (S)-1-Pyrroline-5-carboxylate + NADH + H+ | C00148_L-Proline + C00003_NAD+ <=> C00004_NADH + C00080_H+ + C03912_(S)-1-Pyrroline-5-carboxylate | cytoplasmic | 1.5.1.2 | CJI97_003584 | -
R01934__cyto: Homoisocitrate + NAD+ <=> 2-Oxoadipate + CO2 + NADH + H+ | C05662_Homoisocitrate + C00003_NAD+ <=> C00004_NADH + C00322_2-Oxoadipate + C00080_H+ + C00011 | cytoplasmic | 1.1.1.87, 1.1.1.286 | - | -
R01158__cyto: L-Histidinol + 2 NAD+ + H2O <=> L-Histidine + 2 NADH + 2 H+ | C00860_L-Histidinol + 2 C00003_NAD+ + C00001 <=> 2 C00004_NADH + 2 C00080_H+ + C00135_L-Histidine | cytoplasmic | 1.1.1.23 | CJI97_003537 | -
R02413__cyto: Shikimate + NADP+ <=> 3-Dehydroshikimate + NADPH + H+ | C00493_Shikimate + C00006_NADP+ <=> C00005_NADPH + C00080_H+ + C02637_3-Dehydroshikimate | cytoplasmic | 1.1.1.25, 1.1.1.282 | CJI97_002234 | -
R03313__cyto: L-Glutamate 5-semialdehyde + Orthophosphate + NADP+ => L-Glutamyl 5-phosphate + NADPH + H+ | C00005_NADPH + C00080_H+ + C03287_L-Glutamyl 5-phosphate => C01165_L-Glutamate 5-semialdehyde + C00009_Orthophosphate + C00006_NADP+ | cytoplasmic | 1.2.1.41 | CJI97_004688 | -
R01775__cyto: L-Homoserine + NADP+ <=> L-Aspartate 4-semialdehyde + NADPH + H+ | C00263_L-Homoserine + C00006_NADP+ <=> C00005_NADPH + C00441_L-Aspartate 4-semialdehyde + C00080_H+ | cytoplasmic | 1.1.1.3 | CJI97_000061 | -
R00114__cyto: 2 L-Glutamate + NADP+ <=> L-Glutamine + 2-Oxoglutarate + NADPH + H+ | 2 C00025_L-Glutamate + C00006_NADP+ <=> C00005_NADPH + C00026_2-Oxoglutarate + C00064_L-Glutamine + C00080_H+ | cytoplasmic | 1.4.1.13 | CJI97_000615 | -
R02315__cyto: N6-(L-1,3-Dicarboxypropyl)-L-lysine + NADP+ + H2O <=> L-Glutamate + L-2-Aminoadipate 6-semialdehyde + NADPH + H+ | C00006_NADP+ + C00449_N6-(L-1,3-Dicarboxypropyl)-L-lysine + C00001 <=> C04076_L-2-Aminoadipate 6-semialdehyde + C00005_NADPH + C00080_H+ + C00025_L-Glutamate | cytoplasmic | 1.5.1.10 | CJI97_001920 | -
R02291__cyto: NADPH + H+ + 4-Phospho-L-aspartate => Orthophosphate + NADP+ + L-Aspartate 4-semialdehyde | C00005_NADPH + C00080_H+ + C03082_4-Phospho-L-aspartate => C00441_L-Aspartate 4-semialdehyde + C00009_Orthophosphate + C00006_NADP+ | cytoplasmic | 1.2.1.11 | CJI97_003721 | -
R00267__cyto: Isocitrate + NADP+ <=> 2-Oxoglutarate + CO2 + NADPH + H+ | C00006_NADP+ + C00311_Isocitrate <=> C00005_NADPH + C00026_2-Oxoglutarate + C00080_H+ + C00011 | cytoplasmic | 1.1.1.42 | CJI97_003252 or CJI97_000999 | -
R03443__cyto: NADPH + N-Acetyl-L-glutamate 5-phosphate + H+ => Orthophosphate + NADP+ + N-Acetyl-L-glutamate 5-semialdehyde | C00005_NADPH + C04133_N-Acetyl-L-glutamate 5-phosphate + C00080_H+ => C00009_Orthophosphate + C00006_NADP+ + C01250_N-Acetyl-L-glutamate 5-semialdehyde | cytoplasmic | 1.2.1.38 | CJI97_001846 | -
R02283__cyto: N-Acetylornithine + 2-Oxoglutarate <=> N-Acetyl-L-glutamate 5-semialdehyde + L-Glutamate | C00437_N-Acetylornithine + C00026_2-Oxoglutarate <=> C00025_L-Glutamate + C01250_N-Acetyl-L-glutamate 5-semialdehyde | cytoplasmic | 2.6.1.11 | CJI97_005293 | -
R00239__cyto: ATP + L-Glutamate => ADP + L-Glutamyl 5-phosphate | C00002_ATP + C00025_L-Glutamate => C00008_ADP + C03287_L-Glutamyl 5-phosphate | cytoplasmic | 2.7.2.11 | CJI97_004187 | -
R01512__cyto: ATP + 3-Phospho-D-glycerate <=> ADP + 3-Phospho-D-glyceroyl phosphate | C00002_ATP + C00197_3-Phospho-D-glycerate <=> C00008_ADP + C00236_3-Phospho-D-glyceroyl phosphate | cytoplasmic | 2.7.2.3 | CJI97_002521 | -
R01771__cyto: ATP + L-Homoserine <=> ADP + O-Phospho-L-homoserine | C00263_L-Homoserine + C00002_ATP <=> C01102_O-Phospho-L-homoserine + C00008_ADP | cytoplasmic | 2.7.1.39 | CJI97_001157 | -
R00200__cyto: ADP + Phosphoenolpyruvate => ATP + Pyruvate | C00008_ADP + C00074_Phosphoenolpyruvate => C00002_ATP + C00022_Pyruvate | cytoplasmic | 2.7.1.40 | CJI97_003705 | -
R00177__cyto: ATP + H2O + L-Methionine => Orthophosphate + Diphosphate + S-Adenosyl-L-methionine | C00002_ATP + C00001 + C00073_L-Methionine => C00009_Orthophosphate + C00019_S-Adenosyl-L-methionine + C00013_Diphosphate | cytoplasmic | 2.5.1.6 | CJI97_001137 | -
R04779__cyto: ATP + beta-D-Fructose 6-phosphate => ADP + beta-D-Fructose 1,6-bisphosphate | C00002_ATP + C05345_beta-D-Fructose 6-phosphate => C05378_beta-D-Fructose 1,6-bisphosphate + C00008_ADP | cytoplasmic | 2.7.1.11 | CJI97_005012 or CJI97_004371 | -
R02649__cyto: ATP + N-Acetyl-L-glutamate <=> ADP + N-Acetyl-L-glutamate 5-phosphate | C00002_ATP + C00624_N-Acetyl-L-glutamate <=> C00008_ADP + C04133_N-Acetyl-L-glutamate 5-phosphate | cytoplasmic | 2.7.2.8 | - | -
R01070__cyto: beta-D-Fructose 1,6-bisphosphate <=> Glycerone phosphate + D-Glyceraldehyde 3-phosphate | C05378_beta-D-Fructose 1,6-bisphosphate <=> C00111_Glycerone phosphate + C00118_D-Glyceraldehyde 3-phosphate | cytoplasmic | 4.1.2.13 | CJI97_005321 | -
R01015__cyto: D-Glyceraldehyde 3-phosphate <=> Glycerone phosphate | C00118_D-Glyceraldehyde 3-phosphate <=> C00111_Glycerone phosphate | cytoplasmic | 2.4.1.205 | - | -
R01641__cyto: Sedoheptulose 7-phosphate + D-Glyceraldehyde 3-phosphate <=> D-Ribose 5-phosphate + D-Xylulose 5-phosphate | C05382_Sedoheptulose 7-phosphate + C00118_D-Glyceraldehyde 3-phosphate <=> C00231_D-Xylulose 5-phosphate + C00117_D-Ribose 5-phosphate | cytoplasmic | 2.2.1.1 | CJI97_003688 | -
R01056__cyto: D-Ribose 5-phosphate <=> D-Ribulose 5-phosphate | C00117_D-Ribose 5-phosphate <=> C00199_D-Ribulose 5-phosphate | cytoplasmic | 5.3.1.6 | CJI97_000188 | -
R01529__cyto: D-Ribulose 5-phosphate <=> D-Xylulose 5-phosphate | C00199_D-Ribulose 5-phosphate <=> C00231_D-Xylulose 5-phosphate | cytoplasmic | 5.1.3.1 | CJI97_000913 | -
R01830__cyto: beta-D-Fructose 6-phosphate + D-Glyceraldehyde 3-phosphate <=> D-Erythrose 4-phosphate + D-Xylulose 5-phosphate | C05345_beta-D-Fructose 6-phosphate + C00118_D-Glyceraldehyde 3-phosphate <=> C00279_D-Erythrose 4-phosphate + C00231_D-Xylulose 5-phosphate | cytoplasmic | 2.2.1.1 | CJI97_003688 | -
R01827__cyto: Sedoheptulose 7-phosphate + D-Glyceraldehyde 3-phosphate <=> D-Erythrose 4-phosphate + beta-D-Fructose 6-phosphate | C05382_Sedoheptulose 7-phosphate + C00118_D-Glyceraldehyde 3-phosphate <=> C00279_D-Erythrose 4-phosphate + C05345_beta-D-Fructose 6-phosphate | cytoplasmic | 2.2.1.2 | CJI97_005310 | -
R01826__cyto: Phosphoenolpyruvate + D-Erythrose 4-phosphate + H2O => 2-Dehydro-3-deoxy-D-arabino-heptonate 7-phosphate + Orthophosphate | C00074_Phosphoenolpyruvate + C00279_D-Erythrose 4-phosphate + C00001 => C04691_2-Dehydro-3-deoxy-D-arabino-heptonate 7-phosphate + C00009_Orthophosphate | cytoplasmic | 2.5.1.54 | CJI97_003954 or CJI97_001597 | -
R03083__cyto: 2-Dehydro-3-deoxy-D-arabino-heptonate 7-phosphate => 3-Dehydroquinate + Orthophosphate | C04691_2-Dehydro-3-deoxy-D-arabino-heptonate 7-phosphate => C00944_3-Dehydroquinate + C00009_Orthophosphate | cytoplasmic | 4.2.3.4 | CJI97_002234 | -
R03084__cyto: 3-Dehydroquinate => 3-Dehydroshikimate + H2O | C00944_3-Dehydroquinate => C02637_3-Dehydroshikimate + C00001 | cytoplasmic | 4.2.1.10 | CJI97_002838 or CJI97_002234 | -
R04371__cyto: Homoisocitrate <=> (Z)-But-1-ene-1,2,4-tricarboxylate + H2O | C05662_Homoisocitrate <=> C04002_(Z)-But-1-ene-1,2,4-tricarboxylate + C00001 | cytoplasmic | 4.2.1.114, 4.2.1.36 | CJI97_004998 | -
R00582__cyto: O-Phospho-L-serine + H2O => L-Serine + Orthophosphate | C01005_O-Phospho-L-serine + C00001 => C00065_L-Serine + C00009_Orthophosphate | cytoplasmic | 3.1.3.3 | CJI97_002643 or CJI97_003156 | -
R02722__cyto: L-Serine + Indoleglycerol phosphate => L-Tryptophan + D-Glyceraldehyde 3-phosphate + H2O | C00065_L-Serine + C03506_Indoleglycerol phosphate => C00078_L-Tryptophan + C00118_D-Glyceraldehyde 3-phosphate + C00001 | cytoplasmic | 4.2.1.20 | CJI97_003424 or CJI97_003425 | -
R04037__cyto: Phosphoribosyl-AMP + H2O <=> 5-(5-Phospho-D-ribosylaminoformimino)-1-(5-phosphoribosyl)-imidazole-4-carboxamide | C02741_Phosphoribosyl-AMP + C00001 <=> C04896_5-(5-Phospho-D-ribosylaminoformimino)-1-(5-phosphoribosyl)-imidazole-4-carboxamide | cytoplasmic | 3.5.4.19 | - | -
R04640__cyto: 5-(5-Phospho-D-ribosylaminoformimino)-1-(5-phosphoribosyl)-imidazole-4-carboxamide <=> N-(5'-Phospho-D-1'-ribulosylformimino)-5-amino-1-(5''-phospho-D-ribosyl)-4-imidazolecarboxamide | C04896_5-(5-Phospho-D-ribosylaminoformimino)-1-(5-phosphoribosyl)-imidazole-4-carboxamide <=> C04916_N-(5'-Phospho-D-1'-ribulosylformimino)-5-amino-1-(5''-phospho-D-ribosyl)-4-imidazolecarboxamide | cytoplasmic | 5.3.1.16 | CJI97_005123 | -
R03013__cyto: L-Histidinol phosphate + H2O => L-Histidinol + Orthophosphate | C01100_L-Histidinol phosphate + C00001 => C00860_L-Histidinol + C00009_Orthophosphate | cytoplasmic | 3.1.3.15 | CJI97_002305 | -
R01290__cyto: L-Serine + L-Homocysteine <=> L-Cystathionine + H2O | C00155_L-Homocysteine + C00065_L-Serine <=> C02291_L-Cystathionine + C00001 | cytoplasmic | 4.2.1.22 | - | -
R10147__cyto: L-Aspartate 4-semialdehyde + Pyruvate <=> (2S,4S)-4-Hydroxy-2,3,4,5-tetrahydrodipicolinate + H2O | C00441_L-Aspartate 4-semialdehyde + C00022_Pyruvate <=> C20258_(2S,4S)-4-Hydroxy-2,3,4,5-tetrahydrodipicolinate + C00001 | cytoplasmic | 4.3.3.7 | CJI97_001769 | -
R00271__cyto: (R)-2-Hydroxybutane-1,2,4-tricarboxylate + CoA => Acetyl-CoA + H2O + 2-Oxoglutarate | C00024_Acetyl-CoA + C00026_2-Oxoglutarate + C00001 => C00010_CoA + C01251_(R)-2-Hydroxybutane-1,2,4-tricarboxylate | cytoplasmic | - | - | -
R03444__cyto: (R)-2-Hydroxybutane-1,2,4-tricarboxylate <=> (Z)-But-1-ene-1,2,4-tricarboxylate + H2O | C01251_(R)-2-Hydroxybutane-1,2,4-tricarboxylate <=> C04002_(Z)-But-1-ene-1,2,4-tricarboxylate + C00001 | cytoplasmic | 4.2.1.114 | - | -
R00945__cyto: 5,10-Methylenetetrahydrofolate + Glycine + H2O <=> Tetrahydrofolate + L-Serine | C00037_Glycine + C00143_5,10-Methylenetetrahydrofolate + C00001 <=> C00101_Tetrahydrofolate + C00065_L-Serine | cytoplasmic | 2.1.2.1 | CJI97_005307 or CJI97_003863 | -
R00220__cyto: L-Serine => Pyruvate + Ammonia | C00065_L-Serine => C00014_Ammonia + C00022_Pyruvate | cytoplasmic | 4.3.1.19 | CJI97_001292 or CJI97_003178 | -
R00253__cyto: ATP + L-Glutamate + Ammonia => ADP + Orthophosphate + L-Glutamine | C00014_Ammonia + C00002_ATP + C00025_L-Glutamate => C00008_ADP + C00064_L-Glutamine + C00009_Orthophosphate | cytoplasmic | 6.3.1.2 | CJI97_004891 | -
R00986__cyto: Chorismate + L-Glutamine => Anthranilate + Pyruvate + L-Glutamate | C00251_Chorismate + C00064_L-Glutamine => C00108_Anthranilate + C00022_Pyruvate + C00025_L-Glutamate | cytoplasmic | 4.1.3.27 | CJI97_003979 or CJI97_000379 | -
R01286__cyto: L-Cystathionine + H2O <=> L-Homocysteine + Ammonia + Pyruvate | C02291_L-Cystathionine + C00001 <=> C00155_L-Homocysteine + C00014_Ammonia + C00022_Pyruvate | cytoplasmic | 4.4.1.13 | CJI97_001665 or CJI97_000176 | -
R00985__cyto: Chorismate + Ammonia => Anthranilate + Pyruvate + H2O | C00014_Ammonia + C00251_Chorismate => C00108_Anthranilate + C00022_Pyruvate + C00001 | cytoplasmic | 4.1.3.27 | CJI97_000379 or CJI97_003979 | -
R00551__cyto: L-Arginine + H2O <=> L-Ornithine + Urea | C00062_L-Arginine + C00001 <=> C00086_Urea + C00077_L-Ornithine | cytoplasmic | 3.5.3.1 | CJI97_004354 | -
R01398__cyto: Carbamoyl phosphate + L-Ornithine => Orthophosphate + L-Citrulline | C00077_L-Ornithine + C00169_Carbamoyl phosphate => C00009_Orthophosphate + C00327_L-Citrulline | cytoplasmic | 2.1.3.3 | CJI97_004654 | -
R01954__cyto: ATP + L-Citrulline + L-Aspartate => AMP + Diphosphate + N-(L-Arginino)succinate | C00049_L-Aspartate + C00002_ATP + C00327_L-Citrulline => C00020_AMP + C03406_N-(L-Arginino)succinate + C00013_Diphosphate | cytoplasmic | 6.3.4.5 | CJI97_000687 | -
R01049__cyto: ATP + D-Ribose 5-phosphate <=> AMP + 5-Phospho-alpha-D-ribose 1-diphosphate | C00002_ATP + C00117_D-Ribose 5-phosphate <=> C00020_AMP + C00119_5-Phospho-alpha-D-ribose 1-diphosphate | cytoplasmic | 2.7.6.1 | CJI97_001307 or CJI97_004261 or CJI97_002433 or CJI97_000019 | -
R01071__cyto: 1-(5-Phospho-D-ribosyl)-ATP + Diphosphate => ATP + 5-Phospho-alpha-D-ribose 1-diphosphate | C00002_ATP + C00119_5-Phospho-alpha-D-ribose 1-diphosphate => C00013_Diphosphate + C02739_1-(5-Phospho-D-ribosyl)-ATP | cytoplasmic | 2.4.2.17 | CJI97_005329 | -
R04035__cyto: 1-(5-Phospho-D-ribosyl)-ATP + H2O => Phosphoribosyl-AMP + Diphosphate | C02739_1-(5-Phospho-D-ribosyl)-ATP + C00001 => C02741_Phosphoribosyl-AMP + C00013_Diphosphate | cytoplasmic | 3.6.1.31 | - | -
R01073__cyto: N-(5-Phospho-D-ribosyl)anthranilate + Diphosphate => Anthranilate + 5-Phospho-alpha-D-ribose 1-diphosphate | C00108_Anthranilate + C00119_5-Phospho-alpha-D-ribose 1-diphosphate => C04302_N-(5-Phospho-D-ribosyl)anthranilate + C00013_Diphosphate | cytoplasmic | 2.4.2.18 | CJI97_003855 | -
R03509__cyto: N-(5-Phospho-D-ribosyl)anthranilate <=> 1-(2-Carboxyphenylamino)-1-deoxy-D-ribulose 5-phosphate | C04302_N-(5-Phospho-D-ribosyl)anthranilate <=> C01302_1-(2-Carboxyphenylamino)-1-deoxy-D-ribulose 5-phosphate | cytoplasmic | 5.3.1.24 | CJI97_001334 | -
R03508__cyto: 1-(2-Carboxyphenylamino)-1-deoxy-D-ribulose 5-phosphate => H2O + CO2 + Indoleglycerol phosphate | C01302_1-(2-Carboxyphenylamino)-1-deoxy-D-ribulose 5-phosphate => C03506_Indoleglycerol phosphate + C00001 + C00011 | cytoplasmic | 1.1.1.50 | CJI97_003979 | -
R01001__cyto: L-Cystathionine + H2O => L-Cysteine + Ammonia + 2-Oxobutanoate | C02291_L-Cystathionine + C00001 => C00097_L-Cysteine + C00014_Ammonia + C00109_2-Oxobutanoate | cytoplasmic | 4.4.1.1 | CJI97_005600 | -
R00483__cyto: ATP + L-Aspartate + Ammonia => AMP + Diphosphate + L-Asparagine | C00049_L-Aspartate + C00014_Ammonia + C00002_ATP => C00152_L-Asparagine + C00020_AMP + C00013_Diphosphate | cytoplasmic | 6.3.1.1, 6.3.5.4 | CJI97_001973 | -
R03260__cyto: O-Succinyl-L-homoserine + L-Cysteine <=> L-Cystathionine + Succinate | C00097_L-Cysteine + C01118_O-Succinyl-L-homoserine <=> C00042_Succinate + C02291_L-Cystathionine | cytoplasmic | 2.5.1.48 | CJI97_003300 | -
R00578__cyto: ATP + L-Aspartate + L-Glutamine + H2O => AMP + Diphosphate + L-Asparagine + L-Glutamate | C00049_L-Aspartate + C00002_ATP + C00064_L-Glutamine + C00001 => C00152_L-Asparagine + C00020_AMP + C00025_L-Glutamate + C00013_Diphosphate | cytoplasmic | 6.3.5.4 | CJI97_001973 | -
R03243__cyto: L-Histidinol phosphate + 2-Oxoglutarate <=> 3-(Imidazol-4-yl)-2-oxopropyl phosphate + L-Glutamate | C00026_2-Oxoglutarate + C01100_L-Histidinol phosphate <=> C00025_L-Glutamate + C01267_3-(Imidazol-4-yl)-2-oxopropyl phosphate | cytoplasmic | 2.6.1.9 | CJI97_003604 | -
R04173__cyto: O-Phospho-L-serine + 2-Oxoglutarate <=> 3-Phosphonooxypyruvate + L-Glutamate | C01005_O-Phospho-L-serine + C00026_2-Oxoglutarate <=> C03232_3-Phosphonooxypyruvate + C00025_L-Glutamate | cytoplasmic | 2.6.1.52 | CJI97_003176 | -
R02282__cyto: L-Glutamate + N-Acetylornithine <=> N-Acetyl-L-glutamate + L-Ornithine | C00437_N-Acetylornithine + C00025_L-Glutamate <=> C00624_N-Acetyl-L-glutamate + C00077_L-Ornithine | cytoplasmic | 2.3.1.35 | CJI97_004770 | -
R04558__cyto: N-(5'-Phospho-D-1'-ribulosylformimino)-5-amino-1-(5''-phospho-D-ribosyl)-4-imidazolecarboxamide + L-Glutamine => D-erythro-1-(Imidazol-4-yl)glycerol 3-phosphate + 1-(5'-Phosphoribosyl)-5-amino-4-imidazolecarboxamide + L-Glutamate | C04666_D-erythro-1-(Imidazol-4-yl)glycerol 3-phosphate + C00025_L-Glutamate + C04677_1-(5'-Phosphoribosyl)-5-amino-4-imidazolecarboxamide => C04916_N-(5'-Phospho-D-1'-ribulosylformimino)-5-amino-1-(5''-phospho-D-ribosyl)-4-imidazolecarboxamide + C00064_L-Glutamine | cytoplasmic | 4.3.2.10 | CJI97_003946 | -
R00694__cyto: L-Phenylalanine + 2-Oxoglutarate <=> Phenylpyruvate + L-Glutamate | C00026_2-Oxoglutarate + C00079_L-Phenylalanine <=> C00166_Phenylpyruvate + C00025_L-Glutamate | cytoplasmic | 2.6.1.57, 2.6.1.5, 2.6.1.1, 2.6.1.9 | CJI97_003294 or CJI97_003604 or CJI97_002021 or CJI97_002735 or CJI97_000460 or CJI97_000767 | -
R00734__cyto: L-Tyrosine + 2-Oxoglutarate <=> 3-(4-Hydroxyphenyl)pyruvate + L-Glutamate | C00082_L-Tyrosine + C00026_2-Oxoglutarate <=> C01179_3-(4-Hydroxyphenyl)pyruvate + C00025_L-Glutamate | cytoplasmic | 2.6.1.57, 2.6.1.5, 2.6.1.1, 2.6.1.9 | CJI97_002021 or CJI97_003294 or CJI97_003604 or CJI97_000460 or CJI97_002735 or CJI97_000767 | -
R01214__cyto: 2-Oxoglutarate + L-Valine <=> L-Glutamate + 3-Methyl-2-oxobutanoic acid | C00183_L-Valine + C00026_2-Oxoglutarate <=> C00141_3-Methyl-2-oxobutanoic acid + C00025_L-Glutamate | cytoplasmic | 2.6.1.42, 2.6.1.6 | CJI97_001997 or CJI97_002228 | -
R00259__cyto: Acetyl-CoA + L-Glutamate => CoA + N-Acetyl-L-glutamate | C00024_Acetyl-CoA + C00025_L-Glutamate => C00010_CoA + C00624_N-Acetyl-L-glutamate | cytoplasmic | 2.3.1.1 | CJI97_004770 or CJI97_003953 | -
R01090__cyto: L-Leucine + 2-Oxoglutarate <=> 4-Methyl-2-oxopentanoate + L-Glutamate | C00123_L-Leucine + C00026_2-Oxoglutarate <=> C00233_4-Methyl-2-oxopentanoate + C00025_L-Glutamate | cytoplasmic | 2.6.1.42, 2.6.1.67, 2.6.1.6 | CJI97_002228 or CJI97_001997 | -
R01939__cyto: L-2-Aminoadipate + 2-Oxoglutarate <=> 2-Oxoadipate + L-Glutamate | C00956_L-2-Aminoadipate + C00026_2-Oxoglutarate <=> C00322_2-Oxoadipate + C00025_L-Glutamate | cytoplasmic | 2.6.1.39 | - | -
R00355__cyto: L-Aspartate + 2-Oxoglutarate <=> Oxaloacetate + L-Glutamate | C00049_L-Aspartate + C00026_2-Oxoglutarate <=> C00036_Oxaloacetate + C00025_L-Glutamate | cytoplasmic | 2.6.1.1 | CJI97_002021 or CJI97_000767 or CJI97_002735 or CJI97_000460 | -
R01731__cyto: Oxaloacetate + L-Arogenate <=> L-Aspartate + Prephenate | C00036_Oxaloacetate + C00826_L-Arogenate <=> C00049_L-Aspartate + C00254_Prephenate | cytoplasmic | 2.6.1.57, 2.6.1.78 | CJI97_003294 | -
R00480__cyto: ATP + L-Aspartate => ADP + 4-Phospho-L-aspartate | C00049_L-Aspartate + C00002_ATP => C00008_ADP + C03082_4-Phospho-L-aspartate | cytoplasmic | 2.7.2.4 | CJI97_003292 or CJI97_000061 | -
R01373__cyto: Prephenate => Phenylpyruvate + H2O + CO2 | C00254_Prephenate => C00166_Phenylpyruvate + C00001 + C00011 | cytoplasmic | 4.2.1.91, 4.2.1.51 | CJI97_001913 | -
R00351__cyto: H2O + Acetyl-CoA + Oxaloacetate => CoA + Citrate | C00024_Acetyl-CoA + C00036_Oxaloacetate + C00001 => C00158_Citrate + C00010_CoA | cytoplasmic | 2.3.3.3, 2.3.3.1 | - | -
R01086__cyto: N-(L-Arginino)succinate <=> Fumarate + L-Arginine | C03406_N-(L-Arginino)succinate <=> C00062_L-Arginine + C00122_Fumarate | cytoplasmic | 4.3.2.1 | CJI97_002308 | -
R00226__cyto: 2 Pyruvate => CO2 + (S)-2-Acetolactate | 2 C00022_Pyruvate => C06010_(S)-2-Acetolactate + C00011 | cytoplasmic | 2.2.1.6 | CJI97_002682 | -
R05071__cyto: (S)-2-Acetolactate <=> 3-Hydroxy-3-methyl-2-oxobutanoic acid | C06010_(S)-2-Acetolactate <=> C04181_3-Hydroxy-3-methyl-2-oxobutanoic acid | cytoplasmic | 5.4.99.3 | - | -
R04405__cyto: 5-Methyltetrahydropteroyltri-L-glutamate + L-Homocysteine <=> Tetrahydropteroyltri-L-glutamate + L-Methionine | C04489_5-Methyltetrahydropteroyltri-L-glutamate + C00155_L-Homocysteine <=> C04144_Tetrahydropteroyltri-L-glutamate + C00073_L-Methionine | cytoplasmic | 2.1.1.14 | CJI97_000382 | -
R00946__cyto: 5-Methyltetrahydrofolate + L-Homocysteine <=> Tetrahydrofolate + L-Methionine | C00155_L-Homocysteine + C00440_5-Methyltetrahydrofolate <=> C00101_Tetrahydrofolate + C00073_L-Methionine | cytoplasmic | 2.1.1.13 | - | -
R02412__cyto: ATP + Shikimate => ADP + Shikimate 3-phosphate | C00002_ATP + C00493_Shikimate => C00008_ADP + C03175_Shikimate 3-phosphate | cytoplasmic | 2.7.1.71 | CJI97_002234 | -
R11679__cyto: L-2-Aminoadipate + NADPH + H+ + ATP => L-2-Aminoadipate 6-semialdehyde + NADP+ + AMP + Diphosphate | C00956_L-2-Aminoadipate + C00005_NADPH + C00002_ATP + C00080_H+ => C04076_L-2-Aminoadipate 6-semialdehyde + C00020_AMP + C00006_NADP+ + C00013_Diphosphate | cytoplasmic | - | - | -
R01251__cyto: (S)-1-Pyrroline-5-carboxylate + NADPH + H+ => L-Proline + NADP+ | C00005_NADPH + C00080_H+ + C03912_(S)-1-Pyrroline-5-carboxylate => C00148_L-Proline + C00006_NADP+ | cytoplasmic | 1.5.1.2 | CJI97_003584 | -
R03314__cyto: L-Glutamate 5-semialdehyde => (S)-1-Pyrroline-5-carboxylate + H2O | C01165_L-Glutamate 5-semialdehyde => C03912_(S)-1-Pyrroline-5-carboxylate + C00001 | cytoplasmic | - | - | -
R00709__cyto: Isocitrate + NAD+ => 2-Oxoglutarate + CO2 + NADH + H+ | C00003_NAD+ + C00311_Isocitrate => C00026_2-Oxoglutarate + C00004_NADH + C00080_H+ + C00011 | cytoplasmic | 1.1.1.286, 1.1.1.41 | CJI97_004289 or CJI97_000756 or CJI97_002825 | -
R01714__cyto: 5-O-(1-Carboxyvinyl)-3-phosphoshikimate => Chorismate + Orthophosphate | C01269_5-O-(1-Carboxyvinyl)-3-phosphoshikimate => C00251_Chorismate + C00009_Orthophosphate | cytoplasmic | 4.2.3.5 | CJI97_000465 | -
R01715__cyto: Chorismate => Prephenate | C00251_Chorismate => C00254_Prephenate | cytoplasmic | 5.4.99.5 | CJI97_003913 | -
R00751__cyto: L-Threonine => Glycine + Acetaldehyde | C00188_L-Threonine => C00037_Glycine + C00084_Acetaldehyde | cytoplasmic | 4.1.2.48, 4.1.2.5 | CJI97_004678 or CJI97_002152 | -
R00996__cyto: L-Threonine => 2-Oxobutanoate + Ammonia | C00188_L-Threonine => C00014_Ammonia + C00109_2-Oxobutanoate | cytoplasmic | 4.3.1.19 | CJI97_001292 or CJI97_003178 | -
R00220__pero: L-Serine => Pyruvate + Ammonia | C00065_L-Serine => C00014_Ammonia + C00022_Pyruvate | peroxisome | 4.3.1.17 | CJI97_000048 or CJI97_003118 | -
R00351__pero: H2O + Acetyl-CoA + Oxaloacetate => CoA + Citrate | C00036_Oxaloacetate + C00001 + C00024_Acetyl-CoA => C00010_CoA + C00158_Citrate | peroxisome | 2.3.3.3, 2.3.3.1 | - | -
R10170__cyto: (2R,3S)-3-Isopropylmalate <=> alpha-Isopropylmalate | C04411_(2R,3S)-3-Isopropylmalate <=> C02504_alpha-Isopropylmalate | cytoplasmic | 4.2.1.33 | CJI97_002417 or CJI97_004671 | -
R00897__cyto: O-Acetyl-L-serine + Hydrogen sulfide => L-Cysteine + Acetate | C00283_Hydrogen sulfide + C00979_O-Acetyl-L-serine => C00097_L-Cysteine + C00033_Acetate | cytoplasmic | 2.5.1.65, 2.5.1.47 | CJI97_004588 or CJI97_005511 or CJI97_003587 or CJI97_004834 | -
R07274__cyto: O-Phospho-L-serine + Hydrogen sulfide => L-Cysteine + Orthophosphate | C00283_Hydrogen sulfide + C01005_O-Phospho-L-serine => C00097_L-Cysteine + C00009_Orthophosphate | cytoplasmic | 2.5.1.65, 2.5.1.47 | CJI97_004588 or CJI97_004834 or CJI97_005511 or CJI97_003587 | -
R05068__mito: (R)-2,3-Dihydroxy-3-methylpentanoate + NADP+ <=> (R)-3-Hydroxy-3-methyl-2-oxopentanoate + NADPH + H+ | C06007_(R)-2,3-Dihydroxy-3-methylpentanoate + C00006_NADP+ <=> C00005_NADPH + C14463_(R)-3-Hydroxy-3-methyl-2-oxopentanoate + C00080_H+ | mitochondria | - | - | -
R04440__mito: (R)-2,3-Dihydroxy-3-methylbutanoate + NADP+ <=> 3-Hydroxy-3-methyl-2-oxobutanoic acid + NADPH + H+ | C04272_(R)-2,3-Dihydroxy-3-methylbutanoate + C00006_NADP+ <=> C00005_NADPH + C00080_H+ + C04181_3-Hydroxy-3-methyl-2-oxobutanoic acid | mitochondria | - | - | -
R00267__mito: Isocitrate + NADP+ <=> 2-Oxoglutarate + CO2 + NADPH + H+ | C00311_Isocitrate + C00006_NADP+ <=> C00005_NADPH + C00011 + C00080_H+ + C00026_2-Oxoglutarate | mitochondria | 1.1.1.42 | CJI97_003252 or CJI97_000999 | -
R08648__mito: Pyruvate + 2-Oxobutanoate <=> (S)-2-Aceto-2-hydroxybutanoate + CO2 | C00109_2-Oxobutanoate + C00022_Pyruvate <=> C00011 + C06006_(S)-2-Aceto-2-hydroxybutanoate | mitochondria | 2.2.1.6 | CJI97_002682 | -
R05069__mito: (S)-2-Aceto-2-hydroxybutanoate <=> (R)-3-Hydroxy-3-methyl-2-oxopentanoate | C06006_(S)-2-Aceto-2-hydroxybutanoate <=> C14463_(R)-3-Hydroxy-3-methyl-2-oxopentanoate | mitochondria | 1.1.1.86 | CJI97_003514 | -
R02199__mito: L-Isoleucine + 2-Oxoglutarate <=> (S)-3-Methyl-2-oxopentanoic acid + L-Glutamate | C00407_L-Isoleucine + C00026_2-Oxoglutarate <=> C00671_(S)-3-Methyl-2-oxopentanoic acid + C00025_L-Glutamate | mitochondria | 2.6.1.42 | CJI97_001997 or CJI97_002228 | -
R04558__mito: N-(5'-Phospho-D-1'-ribulosylformimino)-5-amino-1-(5''-phospho-D-ribosyl)-4-imidazolecarboxamide + L-Glutamine => D-erythro-1-(Imidazol-4-yl)glycerol 3-phosphate + 1-(5'-Phosphoribosyl)-5-amino-4-imidazolecarboxamide + L-Glutamate | C04666_D-erythro-1-(Imidazol-4-yl)glycerol 3-phosphate + C00025_L-Glutamate + C04677_1-(5'-Phosphoribosyl)-5-amino-4-imidazolecarboxamide => C04916_N-(5'-Phospho-D-1'-ribulosylformimino)-5-amino-1-(5''-phospho-D-ribosyl)-4-imidazolecarboxamide + C00064_L-Glutamine | mitochondria | 4.3.2.10 | CJI97_003946 | -
R01214__mito: 2-Oxoglutarate + L-Valine <=> L-Glutamate + 3-Methyl-2-oxobutanoic acid | C00026_2-Oxoglutarate + C00183_L-Valine <=> C00025_L-Glutamate + C00141_3-Methyl-2-oxobutanoic acid | mitochondria | 2.6.1.6, 2.6.1.42 | CJI97_002228 or CJI97_001997 | -
R00258__mito: L-Alanine + 2-Oxoglutarate <=> Pyruvate + L-Glutamate | C00041_L-Alanine + C00026_2-Oxoglutarate <=> C00025_L-Glutamate + C00022_Pyruvate | mitochondria | 2.6.1.2 | CJI97_002375 | -
R00344__mito: ATP + Pyruvate + H+ + HCO3- <=> Orthophosphate + ADP + Oxaloacetate | C00002_ATP + C00080_H+ + C00288_HCO3- + C00022_Pyruvate <=> C00008_ADP + C00009_Orthophosphate + C00036_Oxaloacetate | mitochondria | 6.4.1.1 | - | -
R00351__mito: H2O + Acetyl-CoA + Oxaloacetate => CoA + Citrate | C00001 + C00036_Oxaloacetate + C00024_Acetyl-CoA => C00158_Citrate + C00010_CoA | mitochondria | 2.3.3.16, 2.3.3.3, 2.3.3.1 | CJI97_002705 | -
R01324__mito: Citrate => Isocitrate | C00158_Citrate => C00311_Isocitrate | mitochondria | 4.2.1.3 | CJI97_002364 | -
R00709__mito: Isocitrate + NAD+ => 2-Oxoglutarate + CO2 + NADH + H+ | C00003_NAD+ + C00311_Isocitrate => C00011 + C00080_H+ + C00026_2-Oxoglutarate + C00004_NADH | mitochondria | 1.1.1.41 | CJI97_000756 or CJI97_004289 or CJI97_002825 | -
R00355__mito: L-Aspartate + 2-Oxoglutarate <=> Oxaloacetate + L-Glutamate | C00049_L-Aspartate + C00026_2-Oxoglutarate <=> C00025_L-Glutamate + C00036_Oxaloacetate | mitochondria | 2.6.1.1 | CJI97_002735 or CJI97_000767 or CJI97_002021 or CJI97_000460 | -
R01213__mito: Acetyl-CoA + 3-Methyl-2-oxobutanoic acid + H2O => alpha-Isopropylmalate + CoA | C00001 + C00141_3-Methyl-2-oxobutanoic acid + C00024_Acetyl-CoA => C02504_alpha-Isopropylmalate + C00010_CoA | mitochondria | 2.3.3.13 | CJI97_001329 | -
R01518__cyto: 2-Phospho-D-glycerate <=> 3-Phospho-D-glycerate | C00631_2-Phospho-D-glycerate <=> C00197_3-Phospho-D-glycerate | cytoplasmic | 5.4.2.12, 5.4.2.11 | CJI97_004438 or CJI97_003446 | -
R00996__mito: L-Threonine => 2-Oxobutanoate + Ammonia | C00188_L-Threonine => C00109_2-Oxobutanoate + C00014_Ammonia | mitochondria | 4.3.1.19 | CJI97_003178 or CJI97_001292 | -
R05070__mito: (R)-2,3-Dihydroxy-3-methylpentanoate => (S)-3-Methyl-2-oxopentanoic acid + H2O | C06007_(R)-2,3-Dihydroxy-3-methylpentanoate => C00671_(S)-3-Methyl-2-oxopentanoic acid + C00001 | mitochondria | 4.2.1.9 | CJI97_000020 | -
R00945__mito: 5,10-Methylenetetrahydrofolate + Glycine + H2O <=> Tetrahydrofolate + L-Serine | C00037_Glycine + C00001 + C00143_5,10-Methylenetetrahydrofolate <=> C00065_L-Serine + C00101_Tetrahydrofolate | mitochondria | 2.1.2.1 | CJI97_005307 or CJI97_003863 | -
R00220__mito: L-Serine => Pyruvate + Ammonia | C00065_L-Serine => C00022_Pyruvate + C00014_Ammonia | mitochondria | 4.3.1.19 | CJI97_001292 or CJI97_003178 | -
R03457__cyto: D-erythro-1-(Imidazol-4-yl)glycerol 3-phosphate => 3-(Imidazol-4-yl)-2-oxopropyl phosphate + H2O | C04666_D-erythro-1-(Imidazol-4-yl)glycerol 3-phosphate => C01267_3-(Imidazol-4-yl)-2-oxopropyl phosphate + C00001 | cytoplasmic | 4.2.1.19 | CJI97_003017 | -
R04441__cyto: (R)-2,3-Dihydroxy-3-methylbutanoate => H2O + 3-Methyl-2-oxobutanoic acid | C04272_(R)-2,3-Dihydroxy-3-methylbutanoate => C00141_3-Methyl-2-oxobutanoic acid + C00001 | cytoplasmic | 4.2.1.9 | CJI97_000020 | -

Genes: CJI97_000275, CJI97_004755, CJI97_002234, CJI97_004654, CJI97_003424, CJI97_003425, CJI97_000048, CJI97_003118, CJI97_004998, CJI97_002417, CJI97_004671, CJI97_002308, CJI97_002643, CJI97_003156, CJI97_001137, CJI97_005293, CJI97_004678, CJI97_002152, CJI97_004688, CJI97_005012, CJI97_004371, CJI97_002305, CJI97_004588, CJI97_005511, CJI97_003587, CJI97_004834, CJI97_001769, CJI97_000061, CJI97_005321, CJI97_004187, CJI97_000188, CJI97_002364, CJI97_002838, CJI97_000687, CJI97_000615, CJI97_000230, CJI97_003514, CJI97_005123, CJI97_003280, CJI97_003688, CJI97_001997, CJI97_002228, CJI97_004438, CJI97_003446, CJI97_001307, CJI97_004261, CJI97_002433, CJI97_000019, CJI97_000320, CJI97_005310, CJI97_003294, CJI97_001920, CJI97_003954, CJI97_001597, CJI97_003604, CJI97_002521, CJI97_003176, CJI97_000756, CJI97_004289, CJI97_002825, CJI97_005307, CJI97_003863, CJI97_003946, CJI97_001292, CJI97_003178, CJI97_004770, CJI97_001913, CJI97_000020, CJI97_000913, CJI97_004354, CJI97_003721, CJI97_005329, CJI97_002021, CJI97_002735, CJI97_000460, CJI97_000767, CJI97_003855, CJI97_001157, CJI97_005600, CJI97_004891, CJI97_003017, CJI97_003705, CJI97_001846, CJI97_001665, CJI97_000176, CJI97_003953, CJI97_002375, CJI97_003584, CJI97_003252, CJI97_000999, CJI97_003979, CJI97_000379, CJI97_000382, CJI97_001329, CJI97_000465, CJI97_002682, CJI97_003292, CJI97_001973, CJI97_003300, CJI97_002705, CJI97_003537, CJI97_001334, CJI97_003381, CJI97_001379, CJI97_003913